One subsystem of UTI89 (PaulineGHG/aucomana), a genome-scale metabolic model of an organism or community that the file does not name: 6 reactions and 9 genes.

reaction | equation | compartment | EC | gene rule | PMID
alpha-galactosidase monomer, subunit of alpha-galactosidase | stachyose + H2O -> raffinose + α-D-galactopyranose | cytosol | - | (UTI89_C1705) or (UTI89_C4713) or (UTI89_C1098) | -
putative galactokinase | α-D-galactopyranose + ATP <-> H+ + α-D-galactose 1-phosphate + ADP | cytosol | - | (UTI89_C2317) or (UTI89_C0754) | -
UDPglucose:alpha-D-galactose-1-phosphate uridylyltransferase | UDP-α-D-glucose + α-D-galactose 1-phosphate <-> UDP-α-D-galactose + α-D-glucopyranose 1-phosphate | cytosol | - | UTI89_C0755 | -
UDP-galactose-4-epimerase | UDP-α-D-glucose <-> UDP-α-D-galactose | cytosol | - | UTI89_C0756 | -
UTP:alpha-D-hexose-1-phosphate uridylyltransferase | H+ + UTP + α-D-galactose 1-phosphate <-> UDP-α-D-galactose + diphosphate | cytosol | - | UTI89_C0755 | -
putative UTP--glucose-1-phosphate uridylyltransferase | α-D-glucopyranose 1-phosphate + H+ + UTP <-> UDP-α-D-glucose + diphosphate | cytosol | - | (UTI89_C1432) or (UTI89_C2314) | -

Subsystem: stachyose degradation